Pathway: D-Amino acid metabolism - Burkholderia cenocepacia HI2424
KEGG pathway bch00470
Organism: Burkholderia cenocepacia HI2424 (Prokaryotes > Bacteria > Betaproteobacteria > Burkholderia)
Projected from a reference pathway through KEGG orthologs, so not all of it need apply to this organism.
Class: Metabolism > Metabolism of other amino acids

Hydroxyproline degradation, trans-4-hydroxy-L-proline => 2-oxoglutarate (module M00948, complete in this genome)
1. Hydroxyproline <=> cis-4-Hydroxy-D-proline (R03296, EC 5.1.1.8). Catalysed by 4-hydroxyproline epimerase: Bcen2424_4140.
2. cis-4-Hydroxy-D-proline => 1-Pyrroline-4-hydroxy-2-carboxylate. cis-4-Hydroxy-D-proline + Acceptor <=> 1-Pyrroline-4-hydroxy-2-carboxylate + Reduced acceptor (R11428, EC 1.5.99.-). Catalysed by D-hydroxyproline dehydrogenase subunit beta: Bcen2424_4141; D-hydroxyproline dehydrogenase subunit alpha: Bcen2424_4143; D-hydroxyproline dehydrogenase subunit gamma: Bcen2424_4142, Bcen2424_6065, Bcen2424_6614.
3. 1-Pyrroline-4-hydroxy-2-carboxylate => 2,5-Dioxopentanoate. 1-Pyrroline-4-hydroxy-2-carboxylate + H2O <=> 2,5-Dioxopentanoate + Ammonia (R02280, EC 3.5.4.22). Catalysed by 1-pyrroline-4-hydroxy-2-carboxylate deaminase: Bcen2424_4139.
4. 2,5-Dioxopentanoate => 2-Oxoglutarate. 2,5-Dioxopentanoate + NADP+ + H2O <=> 2-Oxoglutarate + NADPH + H+ (R00264, EC 1.2.1.26). Catalysed by 2,5-dioxopentanoate dehydrogenase: Bcen2424_4137, Bcen2424_5321.

D-Arginine racemization, D-arginine => L-arginine (module M00947, partly present)
1. D-Arginine => 5-Guanidino-2-oxopentanoate. Reaction R11018. No gene is listed for this step.
2. 5-Guanidino-2-oxopentanoate => L-Arginine. 5-Guanidino-2-oxopentanoate + NADH + H+ + Ammonia <=> L-Arginine + NAD+ + H2O (R11031, EC 1.4.1.25). Catalysed by L-arginine dehydrogenase: Bcen2424_0848. Alternatively: 5-Guanidino-2-oxopentanoate + NADPH + H+ + Ammonia <=> L-Arginine + NADP+ + H2O (R11032, EC 1.4.1.25). Catalysed by L-arginine dehydrogenase: Bcen2424_0848.

Further reactions
* D-Ornithine <=> 5-Amino-2-oxopentanoic acid. D-Ornithine + 2-Oxo acid <=> 5-Amino-2-oxopentanoic acid + D-Amino acid (R02459, EC 2.6.1.21). Catalysed by D-alanine transaminase: Bcen2424_2892.
* D-Arginine <=> 5-Guanidino-2-oxopentanoate. D-Arginine + 2-Oxo acid <=> 5-Guanidino-2-oxopentanoate + D-Amino acid (R02924, EC 2.6.1.21). Catalysed by D-alanine transaminase: Bcen2424_2892.
* L-Arginine <=> D-Arginine (R00567, EC 5.1.1.10). Catalysed by amino-acid racemase: Bcen2424_2143.
* L-Alanine <=> D-Alanine (R00401, EC 5.1.1.1). Catalysed by alanine racemase: Bcen2424_2039, Bcen2424_4078.
* D-Alanine <=> Pyruvate. D-Alanine + 2-Oxoglutarate <=> Pyruvate + D-Glutamate (R01148, EC 2.6.1.21). Catalysed by D-alanine transaminase: Bcen2424_2892.
* D-Alanine => D-Alanyl-D-alanine. ATP + 2 D-Alanine <=> ADP + Orthophosphate + D-Alanyl-D-alanine (R01150, EC 6.3.2.4). Catalysed by D-alanine-D-alanine ligase: Bcen2424_0561.
* D-Alanine <=> Pyruvate. D-Amino acid + Pyruvate <=> 2-Oxo acid + D-Alanine (R01344, EC 2.6.1.21). Catalysed by D-alanine transaminase: Bcen2424_2892.
* L-Glutamine <=> D-Glutamine (R00579, EC 5.1.1.10). Catalysed by amino-acid racemase: Bcen2424_2143.
* D-Glutamine => D-Glutamate. D-Glutamine + H2O <=> D-Glutamate + Ammonia (R01579, EC 3.5.1.2). Catalysed by glutaminase: Bcen2424_4940.
* D-Glutamate => UDP-N-acetylmuramoyl-L-alanyl-D-glutamate. ATP + UDP-N-acetylmuramoyl-L-alanine + D-Glutamate <=> ADP + Orthophosphate + UDP-N-acetylmuramoyl-L-alanyl-D-glutamate (R02783, EC 6.3.2.9). Catalysed by UDP-N-acetylmuramoylalanine--D-glutamate ligase: Bcen2424_0557.
* L-Glutamate <=> D-Glutamate (R00260, EC 5.1.1.3). Catalysed by glutamate racemase: Bcen2424_2196.
* L-Serine <=> D-Serine (R00589, EC 5.1.1.10). Catalysed by amino-acid racemase: Bcen2424_2143.
* L-Ornithine <=> D-Ornithine (R00672, EC 5.1.1.10). Catalysed by amino-acid racemase: Bcen2424_2143.
* D-Phenylalanine => Phenylpyruvate. D-Phenylalanine + H2O + Quinone <=> Phenylpyruvate + Ammonia + Hydroquinone (R01374, EC 1.4.5.1). Catalysed by D-amino-acid dehydrogenase: Bcen2424_6641, Bcen2424_0406, Bcen2424_1064.
* D-Phenylalanine <=> Phenylpyruvate. D-Phenylalanine + 2-Oxoglutarate <=> Phenylpyruvate + D-Glutamate (R01582, EC 2.6.1.21). Catalysed by D-alanine transaminase: Bcen2424_2892.
* L-Cysteine <=> D-Cysteine (R00903, EC 5.1.1.10). Catalysed by amino-acid racemase: Bcen2424_2143.
* L-Proline <=> D-Proline (R01255, EC 5.1.1.4). Catalysed by proline racemase: Bcen2424_4360.
* LL-2,6-Diaminoheptanedioate <=> meso-2,6-Diaminoheptanedioate (R02735, EC 5.1.1.7). Catalysed by diaminopimelate epimerase: Bcen2424_3085, Bcen2424_5599.
* meso-2,6-Diaminoheptanedioate => L-Lysine. meso-2,6-Diaminoheptanedioate <=> L-Lysine + CO2 (R00451, EC 4.1.1.20). Catalysed by diaminopimelate decarboxylase: Bcen2424_4883, Bcen2424_6013.
* L-Lysine <=> D-Lysine (R00460, EC 5.1.1.10). Catalysed by amino-acid racemase: Bcen2424_2143.
* D-Lysine => 6-Amino-2-oxohexanoate. D-Lysine + 2-Oxo acid <=> 6-Amino-2-oxohexanoate + D-Amino acid (R02851, EC 2.6.1.21). Catalysed by D-alanine transaminase: Bcen2424_2892.

Modules complete in this genome
* Hydroxyproline degradation, trans-4-hydroxy-L-proline => 2-oxoglutarate (M00948)
